Heme degradation in Homo sapiens
Subsystem of blankName (saracardoso/Metabolic_Models), a genome-scale metabolic model of Homo sapiens. It holds 3 reactions and 3 genes.

- 5 H+ + heme + 3 NADPH + 3 O2 → biliverdin + CO + Fe2+ + 3 H2O + 3 NADP+ in the cytosol. Heme Oxygenase 1 (EC 1.14.99.3), encoded by HMOX1 or HMOX2. PMID 16356137.
- bilirubin-monoglucuronoside + UDP-glucuronate → bilirubin-bisglucuronoside + UDP in the endoplasmic reticulum. Bilirubin Di-Glucuronide Production, encoded by UGT1A8. PMID 6806320, 19880533. Closed in the default model.
- bilirubin + UDP-glucuronate → bilirubin-monoglucuronoside + UDP in the cytosol. UDP-Glucuronosyltransferase 1-10 Precursor, Cytosol, no gene assigned. PMID 21749716. Closed in the default model.

Genes: HMOX1, HMOX2, UGT1A8